Methane metabolism - Brevundimonas sp. 'scallop'
KEGG pathway bres00680
Organism: Brevundimonas sp. 'scallop' (Prokaryotes > Bacteria > Alphaproteobacteria > Brevundimonas)
Derived from the reference map by orthology, which does not show that the pathway is active here.
Class: Metabolism > Energy metabolism

Methane is metabolized principally by methanotrophs and methanogens in the global carbon cycle. Methanotrophs consume methane as the only source of carbon, while methanogens produce methane as a metabolic byproduct. Methylotrophs, which are microorganisms that can obtain energy for growth by oxidizing one-carbon compounds, such as methanol and methane, are situated between methanotrophs and methanogens. Methanogens can obtain energy for growth by converting a limited number of substrates to methane under anaerobic conditions. Three types of methanogenic pathways are known: CO2 to methane, methanol to methane, and acetate to methane. Methanogens use 2-mercaptoethanesulfonate (CoM; coenzyme M) as the terminal methyl carrier in methanogenesis and have four enzymes for CoM biosynthesis. Coenzyme B-Coenzyme M heterodisulfide reductase (Hdr), requiring for the final reaction steps of methanogenic pathway, is divided into two types: cytoplasmic HdrABC in most methanogens and membrane-bound HdrED in Methanosarcina species. In methanotrophs and methyltrophs methane is oxidized to form formaldehyde, which is at the diverging point for further oxidation to CO2 for energy source and assimilation for biosynthesis. There are three pathways that convert formaldehyde to C2 or C3 compounds: serine pathway, ribulose monophosphate pathway, and xylulose monophosphate pathway. The first two pathways are found in prokaryotes and the third is found in yeast. As a special case of methylotrophs, various amines can be used as carbon sources in trimethylamine metabolism.

Serine biosynthesis, glycerate-3P => serine (module M00020, partly present)
1. 3-Phospho-D-glycerate => 3-Phosphonooxypyruvate. 3-Phospho-D-glycerate + NAD+ <=> 3-Phosphonooxypyruvate + NADH + H+ (R01513, EC 1.1.1.95). Catalysed by D-3-phosphoglycerate dehydrogenase / 2-oxoglutarate reductase: serA (E4341_06050).
2. 3-Phosphonooxypyruvate => O-Phospho-L-serine. O-Phospho-L-serine + 2-Oxoglutarate <=> 3-Phosphonooxypyruvate + L-Glutamate (R04173, EC 2.6.1.52). Catalysed by phosphoserine aminotransferase: E4341_04945.
3. O-Phospho-L-serine => L-Serine. Reaction R00582. No gene is listed for this step.

Formaldehyde assimilation, xylulose monophosphate pathway (module M00344, partly present)
1. Formaldehyde => Glycerone. Reaction R01440. No gene is listed for this step.
2. Glycerone => Glycerone phosphate. Reaction R01011. No gene is listed for this step.
3. Glycerone phosphate <=> D-Fructose 1,6-bisphosphate. D-Fructose 1,6-bisphosphate <=> Glycerone phosphate + D-Glyceraldehyde 3-phosphate (R01068, EC 4.1.2.13). Catalysed by fructose-bisphosphate aldolase, class II: E4341_04975.
4. D-Fructose 1,6-bisphosphate => D-Fructose 6-phosphate. D-Fructose 1,6-bisphosphate + H2O <=> D-Fructose 6-phosphate + Orthophosphate (R00762, EC 3.1.3.11). Catalysed by fructose-1,6-bisphosphatase I: E4341_05690.

Further reactions
Glycine => L-Serine. 5,10-Methylenetetrahydrofolate + Glycine + H2O <=> Tetrahydrofolate + L-Serine (R00945, EC 2.1.2.1). Catalysed by glycine hydroxymethyltransferase: E4341_08875.
2-Phospho-D-glycerate <=> Phosphoenolpyruvate. 2-Phospho-D-glycerate <=> Phosphoenolpyruvate + H2O (R00658, EC 4.2.1.11). Catalysed by enolase 1/2/3: E4341_09640.
Phosphoenolpyruvate => Oxaloacetate. Orthophosphate + Oxaloacetate <=> H2O + Phosphoenolpyruvate + CO2 (R00345, EC 4.1.1.31). Catalysed by phosphoenolpyruvate carboxylase: E4341_02895.
Oxaloacetate => (S)-Malate. (S)-Malate + NAD+ <=> Oxaloacetate + NADH + H+ (R00342, EC 1.1.1.37). Catalysed by malate dehydrogenase: mdh (E4341_02735), E4341_08230.
Acetate <=> Acetyl-CoA. ATP + Acetate + CoA <=> AMP + Diphosphate + Acetyl-CoA (R00235, EC 6.2.1.1). Catalysed by acetyl-CoA synthetase: acs (E4341_00185).
(2R)-3-Sulfolactate => 3-Sulfopyruvate. (2R)-3-Sulfolactate + NAD+ <=> 3-Sulfopyruvate + NADH + H+ (R07136, EC 1.1.1.37). Catalysed by malate dehydrogenase: mdh, E4341_08230.
L-Serine => 5,10-Methylenetetrahydromethanopterin. L-Serine + 5,6,7,8-Tetrahydromethanopterin <=> 5,10-Methylenetetrahydromethanopterin + Glycine + H2O (R09099, EC 2.1.2.1). Catalysed by glycine hydroxymethyltransferase: E4341_08875.
2-Phospho-D-glycerate <=> 3-Phospho-D-glycerate (R01518, EC 5.4.2.11). Catalysed by 2,3-bisphosphoglycerate-dependent phosphoglycerate mutase: gpmA (E4341_15225).
Formaldehyde => Formate. Formaldehyde + NAD+ + H2O <=> Formate + NADH + H+ (R00604, EC 1.2.1.46). Catalysed by glutathione-independent formaldehyde dehydrogenase: E4341_13800.
S-(Hydroxymethyl)glutathione => S-Formylglutathione. S-(Hydroxymethyl)glutathione + NAD+ <=> S-Formylglutathione + NADH + H+ (R06983, EC 1.1.1.284). Catalysed by S-(hydroxymethyl)glutathione dehydrogenase / alcohol dehydrogenase: E4341_13795, E4341_14055.
S-Formylglutathione => Formate. S-Formylglutathione + H2O <=> Formate + Glutathione (R00527, EC 3.1.2.12). Catalysed by S-formylglutathione hydrolase: fghA (E4341_14045).
